One subsystem of . (ModelSEED/MicrobiomeNotebooks), a genome-scale metabolic model of Ruminococcus flavefaciens: 5 reactions and 4 genes.
The model file names no subsystems; reactions are grouped by the subsystem or pathway that their identifiers have in BiGG, VMH, KEGG or MetaCyc, so a group may be only a fragment of its pathway.

reaction | equation | compartment | EC | gene rule | PMID
carbonate hydro-lyase (carbon-dioxide-forming) | H+ + H2CO3 <=> H2O + CO2 | cytosol | 4.2.1.1 | KAAOMA_14250 or KAAOMA_14250 | -
ammonia:NAD+ oxidoreductase | H2O + NAD + NH3 <=> NADH + 2 H+ + Hydroxylamine | cytosol | 1.7.1.10, 1.7.99.1 | KAAOMA_00255 or KAAOMA_08145 | -
reduced ferredoxin:dinitrogen oxidoreductase (ATP-hydrolysing) | 16 H2O + 16 ATP + N2 + 8 Reducedferredoxin => 16 ADP + 16 Phosphate + 2 NH3 + 6 H+ + 8 Oxidizedferredoxin + H2 | cytosol | 1.18.6.1 | KAAOMA_02400 | -
carbamate hydro-lyase | 2 H+ + Carbamate => CO2 + NH3 | cytosol | 3.5.1.110, 4.2.1.104 | - | -
ammonia:ferricytochrome-c oxidoreductase | 6 Cytochrome c3+ + 2 H2O + NH3 => 6 Cytochrome c2+ + 8 H+ + Nitrite | cytosol | 1.7.2.2 | - | -

Subsystem: Nitrogen metabolism